# Cardiolipin Biosynthesis CL(22:6(4Z,7Z,10Z,13Z,16Z,19Z)/18:1(9Z)/18:4(6Z,9Z,12Z,15Z)/14:0) (SMP0701453)

Organism: Rattus norvegicus
Category: Metabolite Pathway / Metabolic

## Summary
Cardiolipin (CL) is an important component of the inner mitochondrial membrane where it constitutes about 20% of the total lipid composition. It is essential for the optimal function of numerous enzymes that are involved in mitochondrial energy metabolism (Wikipedia). Cardiolipin biosynthesis occurs mainly in the mitochondria, but there also exists an alternative synthesis route for CDP-diacylglycerol that takes place in the endoplasmic reticulum. This second route may supplement this pathway. All membrane-localized enzymes are coloured dark green in the image. First, dihydroxyacetone phosphate (or glycerone phosphate) from glycolysis is used by the cytosolic enzyme glycerol-3-phosphate dehydrogenase [NAD(+)] to synthesize sn-glycerol 3-phosphate. Second, the mitochondrial outer membrane enzyme glycerol-3-phosphate acyltransferase esterifies an acyl-group to the sn-1 position of sn-glycerol 3-phosphate to form 1-acyl-sn-glycerol 3-phosphate (lysophosphatidic acid or LPA). Third, the enzyme 1-acyl-sn-glycerol-3-phosphate acyltransferase converts LPA into phosphatidic acid (PA or 1,2-diacyl-sn-glycerol 3-phosphate) by esterifying an acyl-group to the sn-2 position of the glycerol backbone. PA is then transferred to the inner mitochondrial membrane to continue cardiolipin synthesis. Fourth, magnesium-dependent phosphatidate cytidylyltransferase catalyzes the conversion of PA into CDP-diacylglycerol. Fifth, CDP-diacylglycerol--glycerol-3-phosphate 3-phosphatidyltransferase synthesizes phosphatidylglycerophosphate (PGP). Sixth, phosphatidylglycerophosphatase and protein-tyrosine phosphatase dephosphorylates PGP to form phosphatidylglycerol (PG). Last, cardiolipin synthase catalyzes the synthesis of cardiolipin by transferring a phosphatidyl group from a second CDP-diacylglycerol to PG. It requires a divalent metal cation cofactor.

## References
PMID 15057822, PMID 22673903, PMID 15489334, PMID 15632090